One subsystem of Coproplasma_avistercoris_corn_gapFilled_adapted (ParkinsonLab/Chicken_microbiome), a genome-scale metabolic model of an organism or community that the file does not name: 3 reactions and 2 genes.

reaction | equation | compartment | EC | gene rule | PMID
L-glutamine:D-fructose-6-phosphate isomerase (deaminating) | L-Glutamine + D-fructose-6-phosphate <=> L-Glutamate + D-Glucosamine phosphate | cytosol | 2.6.1.16, 5.3.1.19 | k141_374_12015_10246 | -
L-glutamine:D-fructose-6-phosphate isomerase (deaminating) | L-Glutamine + 6-O-phosphonato-beta-D-fructofuranose <=> L-Glutamate + D-Glucosamine phosphate | cytosol | 2.6.1.16, 5.3.1.19 | k141_374_12015_10246 | -
D-Glucosamine 1-phosphate 1,6-phosphomutase | D-Glucosamine1-phosphate <=> D-Glucosamine phosphate | cytosol | 5.4.2.10 | k141_374_13358_12027 | -

Genes: k141_374_12015_10246, k141_374_13358_12027

Subsystem: CMP-legionaminate biosynthesis I